Two-component system - Buchnera aphidicola Bp (Baizongia pistaciae)
KEGG pathway bab02020
Organism: Buchnera aphidicola Bp (Baizongia pistaciae) (Prokaryotes > Bacteria > Enterobacteria > Buchnera)
Genes are placed on KEGG's reference pathway by orthology. The organism may not use every step.
Class: Environmental Information Processing > Signal transduction

Two-component signal transduction systems enable bacteria to sense, respond, and adapt to changes in their environment or in their intracellular state. Each two-component system consists of a sensor protein-histidine kinase (HK) and a response regulator (RR). In the prototypical two-component pathway, the sensor HK phosphorylates its own conserved His residue in response to a signal(s) in the environment. Subsequently, the phosphoryl group of HK is transferred onto a specific Asp residue on the RR. The activated RR can then effect changes in cellular physiology, often by regulating gene expression. Two-component pathways thus often enable cells to sense and respond to stimuli by inducing changes in transcription.

[Genes]
htrA (bbp_210): serine protease [K04771; EC 3.4.21.107]
dnaA (bbp_012): chromosomal replication initiator protein DnaA [K02313]
csrA (bbp_365): carbon storage regulator-like protein [K03563]
